One subsystem of Morganella_morganii_subsp_morganii_KT (opencobra/cobratoolbox), a genome-scale metabolic model of Morganella morganii: 24 reactions and 26 genes.

1. Deoxyribokinase, EC 2.7.1.15
   ATP + 2-deoxy-D-ribose → proton + ADP + 2-deoxy-D-ribose 5-phosphate(2-)  (cytosol)
   Genes: g.24411.CDS.73 or g.24411.CDS.442 or g.24411.CDS.1918

2. 2-Deoxy-D-ribose-5-phosphate acetaldehyde-lyase
   2-deoxy-D-ribose 5-phosphate(2-) ⇌ acetaldehyde + Glyceraldehyde 3-phosphate  (cytosol)
   Genes: g.24411.CDS.2095

3. 2-dehydro-3-deoxy-D-gluconate-6-phosphate
   2-Dehydro-3-deoxy-D-gluconate 6-phosphate ⇌ pyruvate + Glyceraldehyde 3-phosphate  (cytosol)
   Genes: 1124991.3.peg.2822 or 1124991.3.peg.3124

4. transaldolase, EC 2.2.1.2
   Glyceraldehyde 3-phosphate + Sedoheptulose 7-phosphate ⇌ D-Erythrose 4-phosphate + D-Fructose 6-phosphate  (cytosol)
   Genes: 1124991.3.peg.2078

5. Sedoheptulose 1,7-bisphosphate D-glyceraldehyde-3-phosphate-lyase, EC 4.1.2, 4.1.2.13
   Sedoheptulose 1,7-bisphosphate ⇌ Dihydroxyacetone phosphate + D-Erythrose 4-phosphate  (cytosol)
   Genes: (g.24411.CDS.420 or g.24411.CDS.1340) or g.24411.CDS.221

6. transketolase, EC 2.2.1.1
   D-Erythrose 4-phosphate + D-xylulose 5-phosphate(2-) ⇌ Glyceraldehyde 3-phosphate + D-Fructose 6-phosphate  (cytosol)
   Genes: 1124991.3.peg.1050

7. transketolase, EC 2.2.1.1
   alpha-D-Ribose 5-phosphate + D-xylulose 5-phosphate(2-) ⇌ Glyceraldehyde 3-phosphate + Sedoheptulose 7-phosphate  (cytosol)
   Genes: 1124991.3.peg.1050

8. ATPSedoheptulose 7-phosphate 1-phosphotransferase, EC 2.7.1, 2.7.1.11
   ATP + Sedoheptulose 7-phosphate → proton + ADP + Sedoheptulose 1,7-bisphosphate  (cytosol)
   Genes: g.24411.CDS.1054

9. 2-Deoxy-D-ribose 1-phosphate 1,5-phosphomutase Pentose phosphate pathway EC:5.4.2.7
   2-Deoxy-D-ribose 1-phosphate ⇌ 2-deoxy-D-ribose 5-phosphate(2-)  (cytosol)
   Genes: g.24411.CDS.2372 or g.24411.CDS.770

10. beta-D-Glucose-6-phosphateNADP+ 1-oxoreductase, EC 1.1.1.363, 1.1.1.49
   Nicotinamide adenine dinucleotide phosphate + beta-D-glucose 6-phosphate ⇌ proton + Nicotinamide adenine dinucleotide phosphate - reduced + 6-phospho-D-glucono-1,5-lactone  (cytosol)
   Genes: 1124991.3.peg.2411

11. glucose 6-phosphate dehydrogenase, EC 1.1.1.363, 1.1.1.49
   Nicotinamide adenine dinucleotide phosphate + D-Glucose 6-phosphate ⇌ proton + Nicotinamide adenine dinucleotide phosphate - reduced + 6-phospho-D-glucono-1,5-lactone  (cytosol)
   Genes: 1124991.3.peg.2411

12. 6-phosphogluconolactonase, EC 3.1.1.31
   Water + 6-phospho-D-glucono-1,5-lactone → proton + 6-Phospho-D-gluconate  (cytosol)
   Genes: 1124991.3.peg.812

13. 6-phosphogluconate dehydratase, EC 4.2.1.12
   6-Phospho-D-gluconate → Water + 2-Dehydro-3-deoxy-D-gluconate 6-phosphate  (cytosol)
   Genes: 1124991.3.peg.3123

14. phosphogluconate dehydrogenase, EC 1.1.1.351, 1.1.1.44
   Nicotinamide adenine dinucleotide phosphate + 6-Phospho-D-gluconate → Nicotinamide adenine dinucleotide phosphate - reduced + carbon dioxide + D-ribulose 5-phosphate(2-)  (cytosol)
   Genes: 1124991.3.peg.874

15. ribulose 5-phosphate 3-epimerase, EC 5.1.3.1
   D-ribulose 5-phosphate(2-) ⇌ D-xylulose 5-phosphate(2-)  (cytosol)
   Genes: g.24411.CDS.2760

16. ribose-5-phosphate isomerase, EC 5.3.1.6
   alpha-D-Ribose 5-phosphate ⇌ D-ribulose 5-phosphate(2-)  (cytosol)
   Genes: 1124991.3.peg.3175

17. phosphogluconate dehydrogenase, NAD-dependent
   Nicotinamide adenine dinucleotide + 6-Phospho-D-gluconate → Nicotinamide adenine dinucleotide - reduced + carbon dioxide + D-ribulose 5-phosphate(2-)  (cytosol)
   Genes: g.24411.CDS.480

18. gluconokinase, EC 2.7.1.12
   ATP + D-gluconate → proton + ADP + 6-Phospho-D-gluconate  (cytosol)
   Genes: g.24411.CDS.59 or g.24411.CDS.59

19. phosphopentomutase, EC 5.4.2, 5.4.2.2, 5.4.2.7
   alpha-D-Ribose 1-phosphate ⇌ alpha-D-Ribose 5-phosphate  (cytosol)
   Genes: g.24411.CDS.2372 or g.24411.CDS.770

20. phosphoribosylpyrophosphate synthetase, EC 2.7.6.1
   ATP + alpha-D-Ribose 5-phosphate ⇌ proton + AMP + 5-Phospho-alpha-D-ribose 1-diphosphate  (cytosol)
   Genes: g.24411.CDS.2253

21. ribokinase, EC 2.7.1.15
   ATP + D-ribose → proton + ADP + alpha-D-Ribose 5-phosphate  (cytosol)
   Genes: g.24411.CDS.442 or g.24411.CDS.73 or g.24411.CDS.1918

22. D-ribulokinase
   ATP + D-ribulose → proton + D-ribulose 5-phosphate(2-) + ADP  (cytosol)
   Genes: g.24411.CDS.2976

23. xylitol dehydrogenase (D-xyulose-forming)
   Nicotinamide adenine dinucleotide + xylitol ⇌ proton + Nicotinamide adenine dinucleotide - reduced + D-xylulose  (cytosol)
   Genes: g.24411.CDS.2485

24. xylulokinase, EC 2.7.1.17
   ATP + D-xylulose → proton + ADP + D-xylulose 5-phosphate(2-)  (cytosol)
   Genes: g.24411.CDS.2788

Genes: g.24411.CDS.73, g.24411.CDS.442, g.24411.CDS.1918, g.24411.CDS.2095, 1124991.3.peg.2822, 1124991.3.peg.3124, 1124991.3.peg.3123, g.24411.CDS.420, g.24411.CDS.1340, g.24411.CDS.221, 1124991.3.peg.2411, 1124991.3.peg.874, g.24411.CDS.480, g.24411.CDS.59, g.24411.CDS.1054, 1124991.3.peg.812, g.24411.CDS.2372, g.24411.CDS.770, g.24411.CDS.2253, g.24411.CDS.2976, g.24411.CDS.2760, 1124991.3.peg.3175, 1124991.3.peg.2078, 1124991.3.peg.1050, g.24411.CDS.2788, g.24411.CDS.2485

Subsystem: Pentose phosphate pathway